De Novo Triacylglycerol Biosynthesis TG(i-24:0/i-15:0/i-15:0) (SMP0111819, PW112862)

Organism: Bos taurus
Category: Metabolic

Summary
A triglyceride (TG, triacylglycerol, TAG, or triacylglyceride) is an ester derived from glycerol and three fatty acids. Triglycerides are the main constituents of body fat in humans and other animals, as well as vegetable fat. They are also present in the blood to enable the bidirectional transference of adipose fat and blood glucose from the liver, and are a major component of human skin oils (Wikipedia). De novo biosynthesis of triglycerides is also known as the phosphatidic acid pathway, and it is mainly associated with the liver and adipose tissue. All membrane-localized enzymes are coloured dark green in the image. First, dihydroxyacetone phosphate (or glycerone phosphate) from glycolysis is used by the cytosolic enzyme glycerol-3-phosphate dehydrogenase [NAD(+)] to synthesize sn-glycerol 3-phosphate. Second, the mitochondrial outer membrane enzyme glycerol-3-phosphate acyltransferase esterifies an acyl-group to the sn-1 position of sn-glycerol 3-phosphate to form 1-acyl-sn-glycerol 3-phosphate (lysophosphatidic acid or LPA). The next three steps are localized to the endoplasmic reticulum membrane. The enzyme 1-acyl-sn-glycerol-3-phosphate acyltransferase converts LPA into phosphatidic acid (1,2-diacyl-sn-glycerol 3-phosphate) by esterifying an acyl-group to the sn-2 position of the glycerol backbone. Next, magnesium-dependent phosphatidate phosphatase catalyzes the conversion of phosphatidic acid into diacylglycerol. Last, the enzyme diacylglycerol O-acyltransferase synthesizes triacylglycerol from diacylglycerol and a fatty acyl-CoA.

Reactions
1. NADH + Dihydroxyacetone phosphate + Hydrogen Ion => NAD + Glycerol 3-phosphate; enzyme: Glycerol-3-phosphate dehydrogenase [NAD(+)], cytoplasmic (GPD1)
2. Isotetracosanoyl-CoA + Glycerol 3-phosphate => Coenzyme A + LPA(i-24:0/0:0); enzyme: Dihydroxyacetone phosphate acyltransferase (GNPAT)
3. Transport: LPA(i-24:0/0:0) [Mitochondrial Outer Membrane] => LPA(i-24:0/0:0) [Endoplasmic Reticulum Membrane]
4. Isopentadecanoyl-CoA + LPA(i-24:0/0:0) => Coenzyme A + PA(i-24:0/i-15:0); enzyme: 1-acyl-sn-glycerol-3-phosphate acyltransferase alpha (AGPAT1)
5. Water + PA(i-24:0/i-15:0) => DG(i-24:0/i-15:0/0:0) + Phosphate; enzyme: Lipin 1 (LPIN1)
6. Isopentadecanoyl-CoA + DG(i-24:0/i-15:0/0:0) => Coenzyme A + TG(i-24:0/i-15:0/i-15:0); enzyme: Diacylglycerol O-acyltransferase 1 (DGAT1)

Linked pathways
Glycolysis via Dihydroxyacetone phosphate

Proteins
Glycerol-3-phosphate dehydrogenase [NAD(+)], cytoplasmic (GPD1, Q5EA88); Dihydroxyacetone phosphate acyltransferase (GNPAT, A4IF87); Lipin 1 (LPIN1, E1BPE8); Diacylglycerol O-acyltransferase 1 (DGAT1, Q8MK44); 1-acyl-sn-glycerol-3-phosphate acyltransferase alpha (AGPAT1, Q95JH2)

Metabolites
Coenzyme A; DG(i-24:0/i-15:0/0:0); Dihydroxyacetone phosphate; Glycerol 3-phosphate; Hydrogen Ion; Isopentadecanoyl-CoA; Isotetracosanoyl-CoA; LPA(i-24:0/0:0); NAD; NADH; PA(i-24:0/i-15:0); Phosphate; TG(i-24:0/i-15:0/i-15:0); Water